Fatty acid biosynthesis in Bacteroidales bacterium UBA2295
Subsystem of 1950444.0 (lanl/friendlyNets), a genome-scale metabolic model of Bacteroidales bacterium UBA2295. It holds 17 reactions and 10 genes.
The model file names no subsystems; reactions are grouped by the subsystem or pathway that their identifiers have in BiGG, VMH, KEGG or MetaCyc, so a group may be only a fragment of its pathway.

- (R)-3-Hydroxyoctanoyl-[acyl-carrier protein] <=> (2E)-Octenoyl-[acp] + H2O in the cytosol. (3R)-3-Hydroxybutanoyl-[acyl-carrier-protein] hydro-lyase (EC 2.3.1.85, 2.3.1.86, 4.2.1.58), encoded by MDA3822730.1 or MDA3821339.1.
- (R)-3-Hydroxybutanoyl-[acyl-carrier protein] <=> But-2-enoyl-[acyl-carrier protein] + H2O in the cytosol. (3R)-3-Hydroxybutanoyl-[acyl-carrier-protein] hydro-lyase (EC 4.2.1.58), encoded by MDA3822730.1 or MDA3821339.1.
- D-3-Hydroxyhexanoyl-[acp] <=> (2E)-Hexenoyl-[acp] + H2O in the cytosol. (3R)-3-Hydroxybutanoyl-[acyl-carrier-protein] hydro-lyase (EC 2.3.1.85, 2.3.1.86, 4.2.1.58), encoded by MDA3822730.1 or MDA3821339.1.
- ATP + CoA + Palmitate => Palmitoyl-CoA + PPi + AMP + H+ in the cytosol. Palmitate:CoA ligase (AMP-forming) (EC 6.2.1.3), encoded by MDA3822228.1 or MDA3822925.1 or MDA3821412.1.
- D-3-Hydroxydodecanoyl-[acp] <=> (2E)-Dodecenoyl-[acp] + H2O in the cytosol. (3R)-3-Hydroxybutanoyl-[acyl-carrier-protein] hydro-lyase (EC 2.3.1.85, 2.3.1.86, 4.2.1.58), encoded by MDA3822730.1 or MDA3821339.1.
- ATP + Acetyl-CoA + H2CO3 => ADP + Phosphate + H+ + Malonyl-CoA in the cytosol. Acetyl-CoA:carbon-dioxide ligase (ADP-forming) (EC 6.4.1.2), encoded by MDA3823438.1 or MDA3823136.1 or MDA3823438.1 or MDA3823136.1.
- H+ + Malonyl-CoA + ACP => CoA + Malonyl-acyl-carrierprotein- in the cytosol. Malonyl-CoA:[acyl-carrier-protein] S-malonyltransferase (EC 2.3.1.39, 2.3.1.85, 2.3.1.86), no gene assigned.
- Butyryl-ACP + Malonyl-acyl-carrierprotein- => 3-Oxohexanoyl-[acp] + CO2 + ACP in the cytosol. butyryl-[acyl-carrier protein]:malonyl-[acyl-carrier-protein] C-acyltransferase (decarboxylating) (EC 2.3.1.179, 2.3.1.180, 2.3.1.41), encoded by MDA3823424.1.
- Hexanoyl-ACP + H+ + Malonyl-acyl-carrierprotein- => 3-oxooctanoyl-acp + CO2 + ACP in the cytosol. hexanoyl-[acyl-carrier protein]:malonyl-[acyl-carrier-protein] C-acyltransferase (decarboxylating) (EC 2.3.1.179, 2.3.1.180, 2.3.1.41), encoded by MDA3823424.1.
- Acetyl-CoA + Malonyl-acyl-carrierprotein- => Acetoacetyl-ACP + CoA + CO2 in the cytosol. FabH (EC 2.3.1.180), encoded by MDA3821769.1 or MDA3822702.1.
- Decanoyl-ACP + Malonyl-acyl-carrierprotein- => 3-oxododecanoyl-acp + CO2 + ACP in the cytosol. Decanoyl-[acyl-carrier protein]:malonyl-[acyl-carrier-protein] C-acyltransferase (decarboxylating) (EC 2.3.1.179, 2.3.1.180, 2.3.1.41), encoded by MDA3823424.1.
- Dodecanoyl-ACP + Malonyl-acyl-carrierprotein- => 3-oxotetradecanoyl-acp + CO2 + ACP in the cytosol. dodecanoyl-[acyl-carrier-protein]:malonyl-[acyl-carrier-protein] C-acyltransferase (decarboxylating) (EC 2.3.1.179, 2.3.1.180, 2.3.1.41), encoded by MDA3823424.1.
- NADPH + 3-oxotetradecanoyl-acp => NADP + HMA in the cytosol. (3R)-3-Hydroxytetradecanoyl-[acyl-carrier-protein]:NADP+ oxidoreductase (EC 1.1.1.100, 2.3.1.85, 2.3.1.86), no gene assigned.
- Acetyl-ACP + Malonyl-acyl-carrierprotein- => CO2 + Acetoacetyl-ACP + ACP in the cytosol. Acyl-[acyl-carrier-protein]:malonyl-[acyl-carrier-protein] C-acyltransferase (decarboxylating) (EC 2.3.1.179, 2.3.1.180, 2.3.1.41), encoded by MDA3823424.1.
- Myristoyl-ACP + Malonyl-acyl-carrierprotein- => 3-oxohexadecanoyl-acp + CO2 + ACP in the cytosol. Tetradecanoyl-[acyl-carrier protein]:malonyl-[acyl-carrier-protein] C-acyltransferase (decarboxylating) (EC 2.3.1.179, 2.3.1.180, 2.3.1.41), encoded by MDA3823424.1.
- Octanoyl-ACP + Malonyl-acyl-carrierprotein- => 3-oxodecanoyl-acp + CO2 + ACP in the cytosol. Octanoyl-[acyl-carrier protein]:malonyl-[acyl-carrier-protein] C-acyltransferase (decarboxylating) (EC 2.3.1.179, 2.3.1.180, 2.3.1.41), encoded by MDA3823424.1.
- R-3-hydroxypalmitoyl-acyl-carrierprotein- <=> (2E)-Hexadecenoyl-[acp] + H2O in the cytosol. (3R)-3-Hydroxypalmitoyl-[acyl-carrier-protein] hydro-lyase (EC 2.3.1.85, 2.3.1.86, 4.2.1.61), encoded by MDA3822730.1 or MDA3821339.1.

Genes: MDA3822730.1, MDA3821339.1, MDA3823424.1, MDA3821769.1, MDA3822702.1, MDA3822228.1, MDA3822925.1, MDA3821412.1, MDA3823438.1, MDA3823136.1